129 (SBRG/bigg_models): Membrane Lipid Metabolism
Organism: an organism or community that the file does not name
52 reactions and 15 genes.

1. Acyl-CoA dehydrogenase (butanoyl-CoA) (ACOAD1f), EC 1.3.3.6, 1.3.8.1, 1.3.8.7
   Butanoyl-CoA + FAD <-> FADH2 + Crotonoyl-CoA  (cytosol)
   Genes: EcDH1_3386

2. 3-hydroxyacyl-CoA dehydratase (3-hydroxybutanoyl-CoA) (ECOAH1), EC 4.2.1.150, 4.2.1.17, 4.2.1.55
   (S)-3-Hydroxybutanoyl-CoA <-> Crotonoyl-CoA + H2O  (cytosol)
   Genes: EcDH1_4135 or EcDH1_1316

3. Acyl-CoA dehydrogenase (hexanoyl-CoA) (ACOAD2f), EC 1.3.99.3
   Hexanoyl-CoA (n-C6:0CoA) + FAD <-> FADH2 + trans-Hex-2-enoyl-CoA  (cytosol)
   Genes: EcDH1_3386

4. 3-hydroxyacyl-CoA dehydratase (3-hydroxyhexanoyl-CoA) (ECOAH2), EC 4.2.1.17, 4.2.1.74
   (S)-3-Hydroxyhexanoyl-CoA <-> trans-Hex-2-enoyl-CoA + H2O  (cytosol)
   Genes: EcDH1_4135 or EcDH1_1316

5. Acyl-CoA dehydrogenase (octanoyl-CoA) (ACOAD3f), EC 1.3.3.6, 1.3.8.7, 1.3.8.8
   Octanoyl-CoA (n-C8:0CoA) + FAD <-> trans-Oct-2-enoyl-CoA + FADH2  (cytosol)
   Genes: EcDH1_3386

6. 3-hydroxyacyl-CoA dehydratase (3-hydroxyoctanoyl-CoA) (ECOAH3), EC 4.2.1.17, 4.2.1.74
   (S)-3-Hydroxyoctanoyl-CoA <-> trans-Oct-2-enoyl-CoA + H2O  (cytosol)
   Genes: EcDH1_4135 or EcDH1_1316

7. Acyl-CoA dehydrogenase (decanoyl-CoA) (ACOAD4f), EC 1.3.99.3
   Decanoyl-CoA (n-C10:0CoA) + FAD <-> trans-Dec-2-enoyl-CoA + FADH2  (cytosol)
   Genes: EcDH1_3386

8. 3-hydroxyacyl-CoA dehydratase (3-hydroxydecanoyl-CoA) (ECOAH4), EC 4.2.1.17, 4.2.1.74
   (S)-3-Hydroxydecanoyl-CoA <-> H2O + trans-Dec-2-enoyl-CoA  (cytosol)
   Genes: EcDH1_4135 or EcDH1_1316

9. Acyl-CoA dehydrogenase (dodecanoyl-CoA) (ACOAD5f), EC 1.3.3.6, 1.3.8.7, 1.3.8.8
   Dodecanoyl-CoA (n-C12:0CoA) + FAD <-> trans-Dodec-2-enoyl-CoA + FADH2  (cytosol)
   Genes: EcDH1_3386

10. 3-hydroxyacyl-CoA dehydratase (3-hydroxydodecanoyl-CoA) (ECOAH5), EC 4.2.1.17, 4.2.1.74
   (S)-3-Hydroxydodecanoyl-CoA <-> trans-Dodec-2-enoyl-CoA + H2O  (cytosol)
   Genes: EcDH1_4135 or EcDH1_1316

11. Acyl-CoA dehydrogenase (tetradecanoyl-CoA) (ACOAD6f), EC 1.3.3.6, 1.3.8.7, 1.3.8.8
   Tetradecanoyl-CoA (n-C14:0CoA) + FAD <-> trans-Tetradec-2-enoyl-CoA + FADH2  (cytosol)
   Genes: EcDH1_3386

12. 3-cis-2-trans-enoyl-CoA isomerase (CTECOAI6), EC 5.3.3.8
   Tetradecenoyl-CoA (n-C14:1CoA) <-> trans-Tetradec-2-enoyl-CoA  (cytosol)
   Genes: EcDH1_4135

13. 3-hydroxyacyl-CoA dehydratase (3-hydroxytetradecanoyl-CoA) (ECOAH6), EC 4.2.1.17, 4.2.1.74
   (S)-3-Hydroxytetradecanoyl-CoA <-> trans-Tetradec-2-enoyl-CoA + H2O  (cytosol)
   Genes: EcDH1_4135 or EcDH1_1316

14. Acyl-CoA dehydrogenase (octadecanoyl-CoA) (ACOAD8f)
   Stearoyl-CoA (n-C18:0CoA) + FAD <-> trans-Octadec-2-enoyl-CoA + FADH2  (cytosol)
   Genes: EcDH1_3386

15. 3-cis-2-trans-enoyl-CoA isomerase (CTECOAI8), EC 5.3.3.8
   Octadecenoyl-CoA (n-C18:1CoA) <-> trans-Octadec-2-enoyl-CoA  (cytosol)
   Genes: EcDH1_4135

16. 3-hydroxyacyl-CoA dehydratase (3-hydroxyoctadecanoyl-CoA) (ECOAH8), EC 4.2.1.134, 4.2.1.17
   (S)-3-Hydroxyoctadecanoyl-CoA <-> trans-Octadec-2-enoyl-CoA + H2O  (cytosol)
   Genes: EcDH1_4135 or EcDH1_1316

17. 3-cis-2-trans-enoyl-CoA isomerase (CTECOAI7), EC 5.3.3.8
   Hexadecenoyl-CoA (n-C16:1CoA) <-> trans-Hexadec-2-enoyl-CoA  (cytosol)
   Genes: EcDH1_4135

18. Acyl-CoA dehydrogenase (hexadecanoyl-CoA) (ACOAD7f), EC 1.3.3.6, 1.3.8.7, 1.3.8.8
   Palmitoyl-CoA (n-C16:0CoA) + FAD <-> FADH2 + trans-Hexadec-2-enoyl-CoA  (cytosol)
   Genes: EcDH1_3386

19. 3-hydroxyacyl-CoA dehydratase (3-hydroxyhexadecanoyl-CoA) (ECOAH7), EC 4.2.1.17, 4.2.1.74
   (S)-3-Hydroxyhexadecanoyl-CoA <-> H2O + trans-Hexadec-2-enoyl-CoA  (cytosol)
   Genes: EcDH1_4135 or EcDH1_1316

20. ODECOAI
   Octadecenoyl-CoA (n-C18:1CoA) -> trans-Octadec-2-enoyl-CoA  (cytosol)
   Genes: EcDH1_4135

21. HDCOAI
   Hexadecenoyl-CoA (n-C16:1CoA) -> trans-Hexadec-2-enoyl-CoA  (cytosol)
   Genes: EcDH1_4135

22. TDECOAI
   Tetradecenoyl-CoA (n-C14:1CoA) -> trans-Tetradec-2-enoyl-CoA  (cytosol)
   Genes: EcDH1_4135

23. Acetyl-CoA C-acetyltransferase (ACACT1r), EC 2.3.1.9
   2 Acetyl-CoA <-> CoA + Acetoacetyl-CoA  (cytosol)
   Genes: EcDH1_1434 or EcDH1_1315 or EcDH1_4136

24. 3-hydroxyacyl-CoA dehydrogenase (acetoacetyl-CoA) (HACD1), EC 1.1.1.35
   Acetoacetyl-CoA + H+ + NADH <-> (S)-3-Hydroxybutanoyl-CoA + NAD+  (cytosol)
   Genes: EcDH1_4135 or EcDH1_1316

25. 3-hydroxyacyl-CoA dehydrogenase (acetoacetyl-CoA) (HACD1i), EC 1.1.1.35
   NAD+ + (S)-3-Hydroxybutanoyl-CoA -> Acetoacetyl-CoA + H+ + NADH  (cytosol)
   Genes: EcDH1_4135 or EcDH1_1316

26. Acetyl-CoA C-acyltransferase (butanoyl-CoA) (r) (ACACT2r), EC 2.3.1.16, 2.3.1.9
   Acetyl-CoA + Butanoyl-CoA <-> CoA + 3-Oxohexanoyl-CoA  (cytosol)
   Genes: EcDH1_1315 or EcDH1_4136

27. 3-hydroxyacyl-CoA dehydrogenase (3-oxohexanoyl-CoA) (HACD2), EC 1.1.1.211, 1.1.1.35
   NADH + H+ + 3-Oxohexanoyl-CoA <-> NAD+ + (S)-3-Hydroxyhexanoyl-CoA  (cytosol)
   Genes: EcDH1_4135 or EcDH1_1316

28. 3-hydroxyacyl-CoA dehydrogenase (3-oxohexanoyl-CoA) (HACD2i), EC 1.1.1.211, 1.1.1.35
   NAD+ + (S)-3-Hydroxyhexanoyl-CoA -> H+ + 3-Oxohexanoyl-CoA + NADH  (cytosol)
   Genes: EcDH1_4135 or EcDH1_1316

29. Acetyl-CoA C-acyltransferase (hexanoyl-CoA) (r) (ACACT3r), EC 2.3.1.9
   Acetyl-CoA + Hexanoyl-CoA (n-C6:0CoA) <-> CoA + 3-Oxooctanoyl-CoA  (cytosol)
   Genes: EcDH1_1315 or EcDH1_4136

30. 3-hydroxyacyl-CoA dehydrogenase (3-oxooctanoyl-CoA) (HACD3), EC 1.1.1.211, 1.1.1.35
   H+ + 3-Oxooctanoyl-CoA + NADH <-> NAD+ + (S)-3-Hydroxyoctanoyl-CoA  (cytosol)
   Genes: EcDH1_4135 or EcDH1_1316

31. 3-hydroxyacyl-CoA dehydrogenase (3-oxooctanoyl-CoA) (HACD3i), EC 1.1.1.211, 1.1.1.35
   NAD+ + (S)-3-Hydroxyoctanoyl-CoA -> H+ + 3-Oxooctanoyl-CoA + NADH  (cytosol)
   Genes: EcDH1_1316 or EcDH1_4135

32. Acetyl-CoA C-acyltransferase (octanoyl-CoA) (r) (ACACT4r), EC 2.3.1.16, 2.3.1.9
   Octanoyl-CoA (n-C8:0CoA) + Acetyl-CoA <-> 3-Oxodecanoyl-CoA + CoA  (cytosol)
   Genes: EcDH1_1315 or EcDH1_4136

33. 3-hydroxyacyl-CoA dehydrogenase (3-oxodecanoyl-CoA) (HACD4), EC 1.1.1.211, 1.1.1.35
   H+ + 3-Oxodecanoyl-CoA + NADH <-> NAD+ + (S)-3-Hydroxydecanoyl-CoA  (cytosol)
   Genes: EcDH1_4135 or EcDH1_1316

34. 3-hydroxyacyl-CoA dehydrogenase (3-oxodecanoyl-CoA) (HACD4i), EC 1.1.1.211, 1.1.1.35
   NAD+ + (S)-3-Hydroxydecanoyl-CoA -> 3-Oxodecanoyl-CoA + H+ + NADH  (cytosol)
   Genes: EcDH1_4135 or EcDH1_1316

35. Acetyl-CoA C-acyltransferase (decanoyl-CoA) (r) (ACACT5r), EC 2.3.1.9
   Acetyl-CoA + Decanoyl-CoA (n-C10:0CoA) <-> CoA + 3-Oxododecanoyl-CoA  (cytosol)
   Genes: EcDH1_1315 or EcDH1_4136

36. 3-hydroxyacyl-CoA dehydrogenase (3-oxododecanoyl-CoA) (HACD5), EC 1.1.1.211, 1.1.1.35
   3-Oxododecanoyl-CoA + H+ + NADH <-> NAD+ + (S)-3-Hydroxydodecanoyl-CoA  (cytosol)
   Genes: EcDH1_4135 or EcDH1_1316

37. 3-hydroxyacyl-CoA dehydrogenase (3-oxododecanoyl-CoA) (HACD5i), EC 1.1.1.211, 1.1.1.35
   (S)-3-Hydroxydodecanoyl-CoA + NAD+ -> 3-Oxododecanoyl-CoA + H+ + NADH  (cytosol)
   Genes: EcDH1_4135 or EcDH1_1316

38. Acetyl-CoA C-acyltransferase (dodecanoyl-CoA) (r) (ACACT6r), EC 2.3.1.16, 2.3.1.9
   Dodecanoyl-CoA (n-C12:0CoA) + Acetyl-CoA <-> CoA + 3-Oxotetradecanoyl-CoA  (cytosol)
   Genes: EcDH1_1315 or EcDH1_4136

39. 3-hydroxyacyl-CoA dehydrogenase (3-oxotetradecanoyl-CoA) (HACD6), EC 1.1.1.211, 1.1.1.35
   H+ + 3-Oxotetradecanoyl-CoA + NADH <-> (S)-3-Hydroxytetradecanoyl-CoA + NAD+  (cytosol)
   Genes: EcDH1_4135 or EcDH1_1316

40. 3-hydroxyacyl-CoA dehydrogenase (3-oxotetradecanoyl-CoA) (HACD6i), EC 1.1.1.211, 1.1.1.35
   (S)-3-Hydroxytetradecanoyl-CoA + NAD+ -> 3-Oxotetradecanoyl-CoA + H+ + NADH  (cytosol)
   Genes: EcDH1_4135 or EcDH1_1316

41. Acetyl-CoA C-acyltransferase (tetradecanoyl-CoA) (r) (ACACT7r), EC 2.3.1.155, 2.3.1.16, 2.3.1.9
   Acetyl-CoA + Tetradecanoyl-CoA (n-C14:0CoA) <-> 3-Oxohexadecanoyl-CoA + CoA  (cytosol)
   Genes: EcDH1_1315 or EcDH1_4136

42. 3-hydroxyacyl-CoA dehydrogenase (3-oxohexadecanoyl-CoA) (HACD7), EC 1.1.1.211, 1.1.1.35
   H+ + 3-Oxohexadecanoyl-CoA + NADH <-> NAD+ + (S)-3-Hydroxyhexadecanoyl-CoA  (cytosol)
   Genes: EcDH1_4135 or EcDH1_1316

43. 3-hydroxyacyl-CoA dehydrogenase (3-oxohexadecanoyl-CoA) (HACD7i), EC 1.1.1.211, 1.1.1.35
   NAD+ + (S)-3-Hydroxyhexadecanoyl-CoA -> NADH + H+ + 3-Oxohexadecanoyl-CoA  (cytosol)
   Genes: EcDH1_4135 or EcDH1_1316

44. Acetyl-CoA acyltransferase (hexadecanoyl-CoA), (r) (ACACT8r)
   CoA + 3-Oxooctadecanoyl-CoA <-> Acetyl-CoA + Palmitoyl-CoA (n-C16:0CoA)  (cytosol)
   Genes: EcDH1_1315 or EcDH1_4136

45. Acetyl-CoA carboxylase (ACCOAC), EC 6.4.1.2
   Acetyl-CoA + Bicarbonate + ATP -> Phosphate + Malonyl-CoA + ADP + H+  (cytosol)
   Genes: EcDH1_3418 and EcDH1_1340 and EcDH1_0451 and EcDH1_0450

46. Malonyl-CoA-ACP transacylase (MCOATA), EC 2.3.1.-, 2.3.1.0, 2.3.1.39
   acyl carrier protein + Malonyl-CoA <-> Malonyl-[acyl-carrier protein] + CoA  (cytosol)
   Genes: EcDH1_2553 and EcDH1_2555

47. Beta-ketoacyl-ACP synthase (KAS14), EC 2.3.1.-, 2.3.1.179, 2.3.1.180
   Malonyl-[acyl-carrier protein] + H+ + Acetyl-ACP -> Acetoacetyl-ACP + CO2 + acyl carrier protein  (cytosol)
   Genes: EcDH1_1333 or EcDH1_2552

48. Acetyl-CoA ACP transacylase (ACOATA), EC 2.3.1.-, 2.3.1.179, 2.3.1.180
   acyl carrier protein + Acetyl-CoA <-> CoA + Acetyl-ACP  (cytosol)
   Genes: EcDH1_2553 and EcDH1_2556

49. Beta-ketoacyl-ACP synthase (2) (KAS15), EC 2.3.1.180
   H+ + Malonyl-[acyl-carrier protein] + Acetyl-CoA -> CoA + Acetoacetyl-ACP + CO2  (cytosol)
   Genes: EcDH1_2556

50. Malonyl-ACP decarboxylase (MACPD), EC 2.3.1, 4.1.1.87
   H+ + Malonyl-[acyl-carrier protein] -> Acetyl-ACP + CO2  (cytosol)
   Genes: EcDH1_1333

51. 3-hydroxyacyl-CoA dehydrogenase (3-oxooctadecanoyl-CoA), peroxisomal (HACD8), EC 1.1.1.35
   3-Oxooctadecanoyl-CoA + H+ + NADH <-> NAD+ + (S)-3-Hydroxyoctadecanoyl-CoA  (cytosol)
   Genes: EcDH1_4135 or EcDH1_1316

52. 3-hydroxyacyl-CoA dehydrogenase (3-oxooctadecanoyl-CoA) (HACD8i), EC 1.1.1.35
   (S)-3-Hydroxyoctadecanoyl-CoA + NAD+ -> H+ + 3-Oxooctadecanoyl-CoA + NADH  (cytosol)
   Genes: EcDH1_4135 or EcDH1_1316

Genes: EcDH1_1434, EcDH1_1315, EcDH1_4136, EcDH1_3418, EcDH1_1340, EcDH1_0451, EcDH1_0450, EcDH1_3386, EcDH1_2553, EcDH1_2556, EcDH1_4135, EcDH1_1316, EcDH1_1333, EcDH1_2552, EcDH1_2555